Methionine Metabolism in an organism or community that the file does not name
Subsystem of NT5052 (franciscozorrilla/melanie_screen_GEMs), a genome-scale metabolic model of an organism or community that the file does not name. It holds 17 reactions and 13 genes.
The model file names no subsystems; reactions are grouped by the subsystem or pathway that their identifiers have in BiGG, VMH, KEGG or MetaCyc, so a group may be only a fragment of its pathway.

1. Homoserine O trans acetylase, EC 2.3.1.31
   Acetyl-CoA + L-Homoserine <-> CoA + O Acetyl L homoserine  (cytosol)
   Genes: NZ_JADNLF010000013_1_34 or NZ_JADNLF010000016_1_35

2. O acetylhomoserine  thiol  lyase, EC 2.5.1.49
   Hydrogen sulfide + O Acetyl L homoserine -> Acetate + H+ + L-Homocysteine  (cytosol)
   Genes: NZ_JADNLF010000010_1_112 or NZ_JADNLF010000013_1_34

3. Cystathionine beta synthase, EC 4.2.1.22
   L-Homocysteine + L-Serine -> L-Cystathionine + H2O  (cytosol)

4. Cystathionine b-lyase, EC 4.4.1.8
   L-Cystathionine + H2O -> L-Homocysteine + Ammonium + Pyruvate  (cytosol)
   Genes: NZ_JADNLF010000002_1_147 or NZ_JADNLF010000003_1_199

5. Methionine synthase, EC 2.1.1.13
   5-Methyltetrahydrofolate + L-Homocysteine -> H+ + L-Methionine + 5,6,7,8-Tetrahydrofolate  (cytosol)
   Genes: NZ_JADNLF010000013_1_49

6. Methionine adenosyltransferase, EC 2.5.1.6
   ATP + H2O + L-Methionine -> S-Adenosyl-L-methionine + Phosphate + Diphosphate  (cytosol)
   Genes: NZ_JADNLF010000001_1_137

7. Cytosine 5 methyltransferase, EC 2.1.1.37
   S-Adenosyl-L-methionine + Cytosine <-> S-Adenosyl-L-homocysteine + H+ + 5-Methylcytosine  (cytosol)
   Genes: NZ_JADNLF010000001_1_298

8. S-adenosylhomocysteine nucleosidase, EC 3.2.2.9
   S-Adenosyl-L-homocysteine + H2O -> Adenine + S-Ribosyl-L-homocysteine  (cytosol)
   Genes: NZ_JADNLF010000001_1_236

9. S-ribosylhomocysteine cleavage enzyme, EC 4.4.1.21
   S-Ribosyl-L-homocysteine -> 4,5-dihydroxy-2,3-pentanedione + L-Homocysteine  (cytosol)
   Genes: NZ_JADNLF010000001_1_237

10. 4,5-dihydroxy-2,3-pentanedione cyclization (spontaneous)
   4,5-dihydroxy-2,3-pentanedione -> H2O + 4-hydroxy-5-methyl-3(2H)-furanone  (cytosol)
   Genes: none (spontaneous)

11. METS, EC 2.1.1.13
   5-Methyltetrahydrofolate + L-Homocysteine -> L-Methionine + 5,6,7,8-Tetrahydrofolate  (cytosol)
   Genes: NZ_JADNLF010000013_1_49

12. Methionine oxidation (spontaneous)
   Hydrogen peroxide + L-Methionine -> H2O + L-Methionine Sulfoxide  (cytosol)
   Genes: none (spontaneous)

13. L-methionine-S-oxide reductase, EC 1.8.4.14
   L-Methionine Sulfoxide + Reduced thioredoxin -> H2O + L-Methionine + Oxidized thioredoxin  (cytosol)
   Genes: NZ_JADNLF010000004_1_248 or NZ_JADNLF010000007_1_34 or NZ_JADNLF010000010_1_124 or (NZ_JADNLF010000004_1_248 and NZ_JADNLF010000010_1_124) or (NZ_JADNLF010000007_1_34 and NZ_JADNLF010000010_1_124)

14. Methionine oxidation 2 (spontaneous)
   Hydrogen peroxide + L-Methionine -> H2O + L-methionine-R-sulfoxide  (cytosol)
   Genes: none (spontaneous)

15. L-methionine-R-sulfoxide reductase, EC 1.8.4.14
   L-methionine-R-sulfoxide + Reduced thioredoxin -> H2O + L-Methionine + Oxidized thioredoxin  (cytosol)
   Genes: NZ_JADNLF010000004_1_248 or NZ_JADNLF010000007_1_34 or NZ_JADNLF010000010_1_124

16. Homoserine O-succinyltransferase, EC 2.3.1.46
   L-Homoserine + Succinyl-CoA -> CoA + O-Succinyl-L-homoserine  (cytosol)
   Genes: NZ_JADNLF010000016_1_35

17. O-succinylhomoserine lyase (H2S), EC 2.5.1.48
   Hydrogen sulfide + O-Succinyl-L-homoserine -> H+ + L-Homocysteine + Succinate  (cytosol)
   Genes: NZ_JADNLF010000013_1_34

Genes: NZ_JADNLF010000001_1_236, NZ_JADNLF010000010_1_112, NZ_JADNLF010000013_1_34, NZ_JADNLF010000002_1_147, NZ_JADNLF010000003_1_199, NZ_JADNLF010000001_1_298, NZ_JADNLF010000016_1_35, NZ_JADNLF010000001_1_137, NZ_JADNLF010000013_1_49, NZ_JADNLF010000004_1_248, NZ_JADNLF010000007_1_34, NZ_JADNLF010000010_1_124, NZ_JADNLF010000001_1_237